target_model_Cluster24_t1pks (kaist-sbml/gem): Cysteine and methionine metabolism
Organism: an organism or community that the file does not name
4 reactions and 5 genes.

1. methylthioadenosine methylthioribohydrolase (R01401)
   Adenine + 5-Methylthio-D-ribose <-> 5-Methylthioadenosine + H2O  (cytoplasm)
   Genes: XNR_RS01305

2. Acetyl-CoA:L-homoserine O-acetyltransferase (R01776)
   Coenzyme A + O-Acetyl-L-homoserine <-> Acetyl-CoA + L-Homoserine  (cytoplasm)
   Genes: XNR_RS04280

3. S-adenosyl-L-methionine:DNA (cytosine-5-)-methyltransferase (R04858)
   a DNA 5-methylcytosine + H+ + S-Adenosyl-L-homocysteine <-> S-Adenosyl-L-methionine + a cytosine in DNA  (cytoplasm)
   Genes: XNR_RS08710

4. L-Cysteine:oxygen oxidoreductase (R00893)
   H+ + 3-sulfino-L-alanine <-> L-Cysteine + O2  (cytoplasm)
   Genes: XNR_RS09525 or XNR_RS05385

Genes: XNR_RS01305, XNR_RS04280, XNR_RS08710, XNR_RS09525, XNR_RS05385